One subsystem of ecoli_k12_genome (kshitijtandon/fisabio-gapseq-workshop), a genome-scale metabolic model of an organism or community that the file does not name: 3 reactions and 1 gene.

- H+ + Carboxyphosphonoenolpyruvate <=> CO2 + (Hydroxyphosphinyl)pyruvate in the cytosol. 1-Carboxyvinyl carboxyphosphonate phosphorylmutase (decarboxylating) (EC 2.7.8.23), encoded by NP_414865.1.
- Carboxyphosphonopyruvate <=> 2 H+ + CO2 + (Hydroxyphosphinyl)pyruvate in the cytosol. carboxyphosphonopyruvate carboxy-lyase (EC 2.7.8.23), encoded by NP_414865.1.
- 3 H+ + Carboxyphosphonoenolpyruvate <=> Carboxyphosphonopyruvate in the cytosol. 1-carboxyvinyl carboxyphosphonate phosphorylmutase (EC 2.7.8.23), encoded by NP_414865.1.

Subsystem: phosalacine biosynthesis